Purine synthesis in Staphylococcus aureus M0946
Subsystem of AGORA2 Staphylococcus aureus M0946, a genome-scale metabolic model of Staphylococcus aureus M0946, version 2.01. It holds 11 reactions and 12 genes.

1. adenylsuccinate lyase, EC 4.3.2.2
   N6-(1,2-Dicarboxyethyl)-AMP <-> AMP + Fumarate  (cytosol)
   Genes: WUK_RS10890
   Rhea 16856; KEGG R01083; MetaNetX MNXR95493

2. adenylosuccinate lyase, EC 4.3.2.2
   (S)-2-[5-Amino-1-(5-phospho-D-ribosyl)imidazole-4-carboxamido]succinate <-> 5-Amino-1-(5-Phospho-D-ribosyl)imidazole-4-carboxamide + Fumarate  (cytosol)
   Genes: WUK_RS10890
   MetaNetX MNXR95494

3. Phosphoribosylaminoimidazolecarboxamide Formyltransferase, EC 2.1.2.3
   10-Formyltetrahydrofolate + 5-Amino-1-(5-Phospho-D-ribosyl)imidazole-4-carboxamide <-> 5-Formamido-1-(5-phospho-D-ribosyl)imidazole-4-carboxamide + 5,6,7,8-Tetrahydrofolate  (cytosol)
   Genes: 1169255.3.2258_12.peg
   Rhea 22195; KEGG R04560; MetaNetX MNXR95639

4. IMP Cyclohydrolase, EC 2.1.2.3, 3.5.4.10
   H2O + IMP <-> 5-Formamido-1-(5-phospho-D-ribosyl)imidazole-4-carboxamide  (cytosol)
   Genes: 1169255.3.2258_12.peg
   Rhea 18448; KEGG R01127; MetaNetX MNXR100783

5. Glutamine Phosphoribosyldiphosphate Amidotransferase, EC 2.4.2.14
   L-glutamine + H2O + 5-Phospho-alpha-D-ribose 1-diphosphate -> L-glutamate + Diphosphate + 5-Phospho-beta-D-ribosylamine  (cytosol)
   Genes: 1169255.3.2261.peg
   Rhea 14908; KEGG R01072; MetaNetX MNXR100287

6. phosphoribosylglycinamide synthetase, EC 6.3.4.13
   ATP + Glycine + 5-Phospho-beta-D-ribosylamine -> ADP + N1-(5-Phospho-D-ribosyl)glycinamide + H+ + phosphate  (cytosol)
   Genes: 1169255.3.2257.peg
   MetaNetX MNXR69784

7. phosphoribosylglycinamide formyltransferase, irreversible, EC 2.1.2.2
   10-Formyltetrahydrofolate + N1-(5-Phospho-D-ribosyl)glycinamide -> N2-Formyl-N1-(5-phospho-D-ribosyl)glycinamide + H+ + 5,6,7,8-Tetrahydrofolate  (cytosol)
   Genes: 1169255.3.2259_3.peg
   MetaNetX MNXR2551

8. Phosphoribosylformylglycinamidine Synthase, EC 6.3.5.3
   ATP + N2-Formyl-N1-(5-phospho-D-ribosyl)glycinamide + L-glutamine + H2O -> ADP + 2-(Formamido)-N1-(5-phospho-D-ribosyl)acetamidine + L-glutamate + H+ + phosphate  (cytosol)
   Genes: 1169255.3.2262_5.peg or 1169255.3.2263_6.peg or 1169255.3.2264_7.peg
   MetaNetX MNXR103165

9. phosphoribosylaminoimidazole synthase, EC 6.3.3.1
   ATP + 2-(Formamido)-N1-(5-phospho-D-ribosyl)acetamidine -> ADP + 5-amino-1-(5-phospho-D-ribosyl)imidazole + 2 H+ + phosphate  (cytosol)
   Genes: 1169255.3.2260_8.peg
   MetaNetX MNXR103157

10. Phosphoribosylaminoimidazole carboxylase, EC 4.1.1.21
   5-amino-1-(5-phospho-D-ribosyl)imidazole + ATP + Bicarbonate -> 5-amino-1-(5-phospho-D-ribosyl)imidazole-4-carboxylate + ADP + H+ + phosphate  (cytosol)
   Genes: 1169255.3.2266_15.peg or 1169255.3.2267_22.peg
   MetaNetX MNXR79878

11. phosphoribosylaminoimidazolesuccinocarboxamide synthase, EC 6.3.2.6
   5-amino-1-(5-phospho-D-ribosyl)imidazole-4-carboxylate + L-aspartate + ATP -> (S)-2-[5-Amino-1-(5-phospho-D-ribosyl)imidazole-4-carboxamido]succinate + ADP + H+ + phosphate  (cytosol)
   Genes: 1169255.3.2265_10.peg
   MetaNetX MNXR103158

Genes: WUK_RS10890, 1169255.3.2258_12.peg, 1169255.3.2266_15.peg, 1169255.3.2267_22.peg, 1169255.3.2259_3.peg, 1169255.3.2261.peg, 1169255.3.2257.peg, 1169255.3.2260_8.peg, 1169255.3.2265_10.peg, 1169255.3.2262_5.peg, 1169255.3.2263_6.peg, 1169255.3.2264_7.peg